SRR9206388.asm1 (Gibbons-Lab/2021_microbiome_course_data): Fructose and mannose metabolism
Organism: an organism or community that the file does not name
7 reactions and 9 genes.
The model file names no subsystems; reactions are grouped by the subsystem or pathway that their identifiers have in BiGG, VMH, KEGG or MetaCyc, so a group may be only a fragment of its pathway.

- ATP + D-Galactose → ADP + D-Galactose 6-phosphate + H+ in the cytosol. A6PAG, no gene assigned.
- CTP + D-Fructose 6-phosphate → CDP + D-Fructose 1,6-bisphosphate + H+ in the cytosol. CD6P, encoded by k141_609_298.
- D-Fructose 1-phosphate ⇌ Dihydroxyacetone phosphate + D-Glyceraldehyde in the cytosol. D Fructose 1 phosphate D glyceraldehyde 3 phosphate lyase (EC 4.1.2.13), encoded by k141_432_42. Rhea 30851, 30852; KEGG R02568; MetaNetX MNXR99460.
- D-Fructose 6-phosphate + ITP → D-Fructose 1,6-bisphosphate + H+ + IDP in the cytosol. ID6P, encoded by k141_609_298.
- GTP + H+ + D-Mannose 1-phosphate → GDP-D-mannose + Diphosphate in the cytosol. Mannose 1 phosphate guanylyltransferase (EC 2.7.7.13), encoded by k141_156_3 or k141_268_17 or k141_286_92 or k141_466_77 or k141_544_60. Rhea 15229, 15230; KEGG R00885; MetaNetX MNXR101375.
- NAD+ + D-Sorbitol → D-Fructose + H+ + NADH in the cytosol. D sorbitol dehydrogenase  D fructose producing (EC 1.1.1.14, 1.1.1.15), encoded by k141_487_94 or k141_598_79. Rhea 33031, 33032; KEGG R00875; MetaNetX MNXR104283.
- D-Fructose 6-phosphate + UTP → D-Fructose 1,6-bisphosphate + H+ + UDP in the cytosol. UTP:D-fructose-6-phosphate 1-phosphotransferase EC:2.7.1.11, encoded by k141_609_298. MetaNetX MNXR105312.